Path2Models BMID000000142394: genome-scale metabolic model of Acinetobacter baumannii D1279779
Generated automatically from KEGG and MetaCyc with the SuBliMinaL Toolbox for the Path2Models project (PMID 24180668). The file also holds 1045 placeholder transport steps without genes, one for each metabolite, which are not listed.

The model has 1011 reactions, 2032 metabolites and 625 genes. Metabolites by compartment: intracellular 1000, extracellular 999, biomass 33.
The model assigns no subsystems; reactions are grouped by the KEGG pathway of their KEGG reaction, so a group may be only a fragment of its pathway. Arrows are two-way because the pipeline did not curate directions.

Subsystems (reactions, genes):
- Purine metabolism: 81, 62
- Fatty acid biosynthesis: 43, 20
- Pyrimidine metabolism: 41, 36
- Arginine and proline metabolism: 38, 37
- Pyruvate metabolism: 36, 47
- Fatty acid degradation: 32, 17
- Glycolysis / Gluconeogenesis: 31, 34
- Alanine, aspartate and glutamate metabolism: 31, 28
- Cysteine and methionine metabolism: 31, 24
- Phenylalanine, tyrosine and tryptophan biosynthesis: 28, 22
- Folate biosynthesis: 27, 16
- Glycine, serine and threonine metabolism: 26, 31
- Carbon fixation pathways in prokaryotes: 26, 55
- Glyoxylate and dicarboxylate metabolism: 26, 30
- Citrate cycle (TCA cycle): 25, 30
- One carbon pool by folate: 25, 15
- Glycerophospholipid metabolism: 25, 17
- Methane metabolism: 24, 32
- Valine, leucine and isoleucine biosynthesis: 24, 16
- Valine, leucine and isoleucine degradation: 23, 30
- Aminoacyl-tRNA biosynthesis: 23, 26
- Butanoate metabolism: 22, 36
- Ubiquinone and other terpenoid-quinone biosynthesis: 22, 13
- Porphyrin and chlorophyll metabolism: 22, 17
- Pentose phosphate pathway: 20, 18
- Fatty acid elongation: 20, 14
- Phenylalanine metabolism: 20, 24
- Carbon fixation in photosynthetic organisms: 19, 18
- Amino sugar and nucleotide sugar metabolism: 19, 18
- Propanoate metabolism: 18, 26
- Pantothenate and CoA biosynthesis: 18, 18
- Reactions with no subsystem: 17, 37
- Biotin metabolism: 17, 17
- Benzoate degradation: 15, 28
- Nitrogen metabolism: 15, 14
- Lysine biosynthesis: 15, 19
- Histidine metabolism: 15, 15
- Nicotinate and nicotinamide metabolism: 15, 15
- Terpenoid backbone biosynthesis: 14, 13
- Peptidoglycan biosynthesis: 14, 10
- Sulfur metabolism: 13, 11
- Fluorobenzoate degradation: 13, 7
- Biosynthesis of unsaturated fatty acids: 12, 18
- Geraniol degradation: 12, 12
- Chlorocyclohexane and chlorobenzene degradation: 12, 4
- Lipopolysaccharide biosynthesis: 12, 13
- Fructose and mannose metabolism: 11, 7
- Tryptophan metabolism: 11, 17
- Tyrosine metabolism: 11, 11
- Thiamine metabolism: 11, 10
- Riboflavin metabolism: 11, 8
- Glutathione metabolism: 10, 18
- Vitamin B6 metabolism: 10, 6
- Xylene degradation: 9, 5
- Lysine degradation: 8, 14
- Aminobenzoate degradation: 8, 9
- beta-Alanine metabolism: 8, 11
- Selenocompound metabolism: 8, 7
- Inositol phosphate metabolism: 7, 6
- D-Glutamine and D-glutamate metabolism: 7, 13
- Glycerolipid metabolism: 7, 5
- Toluene degradation: 7, 5
- Starch and sucrose metabolism: 6, 6
- Taurine and hypotaurine metabolism: 6, 11
- Ether lipid metabolism: 6, 3
- Cyanoamino acid metabolism: 5, 4
- C5-Branched dibasic acid metabolism: 5, 8
- Synthesis and degradation of ketone bodies: 4, 8
- Tropane, piperidine and pyridine alkaloid biosynthesis: 4, 4
- Arachidonic acid metabolism: 4, 4
- Dioxin degradation: 4, 1
- Chloroalkane and chloroalkene degradation: 4, 3
- Lipoic acid metabolism: 4, 3
- Galactose metabolism: 3, 4
- Pentose and glucuronate interconversions: 3, 3
- Biosynthesis of siderophore group nonribosomal peptides: 3, 3
- Glucosinolate biosynthesis: 3, 2
- Isoquinoline alkaloid biosynthesis: 3, 4
- Styrene degradation: 3, 2
- Caprolactam degradation: 3, 7
- Nitrotoluene degradation: 3, 1
- Phenylpropanoid biosynthesis: 3, 1
- Phosphonate and phosphinate metabolism: 2, 2
- D-Alanine metabolism: 2, 3
- Streptomycin biosynthesis: 2, 2
- Linoleic acid metabolism: 2, 2
- alpha-Linolenic acid metabolism: 2, 1
- Naphthalene degradation: 2, 2
- Butirosin and neomycin biosynthesis: 2, 1
- Limonene and pinene degradation: 2, 4
- Retinol metabolism: 2, 1
- Ascorbate and aldarate metabolism: 1, 1
- Atrazine degradation: 1, 3
- Novobiocin biosynthesis: 1, 3
- Polycyclic aromatic hydrocarbon degradation: 1, 2
- Benzoxazinoid biosynthesis: 1, 1
- Tetracycline biosynthesis: 1, 5
- Aflatoxin biosynthesis: 1, 5
- Biosynthesis of type II polyketide products: 1, 1
- Zeatin biosynthesis: 1, 1
- Ethylbenzene degradation: 1, 1
- Penicillin and cephalosporin biosynthesis: 1, 1
- Biosynthesis of ansamycins: 1, 3

Biomass reaction BIOMASS_REACTION: glycine + L-tyrosine zwitterion + L-aspartate(1-) + L-lysinium(1+) + L-threonine zwitterion + L-isoleucine zwitterion + L-leucine zwitterion + L-valine zwitterion + L-argininium(1+) + L-asparagine zwitterion + glutamate(1-) + L-glutamine zwitterion + L-proline + L-histidine zwitterion + L-alanine zwitterion + L-serine + L-cysteine zwitterion + L-methionine zwitterion + L-phenylalanine + L-tryptophan zwitterion + AMP + GMP(3-) + CMP + UMP(2-) + dAMP + dGMP(2-) + dCMP(2-) + dTMP + glycogen + ATP => ADP + phosphate + biomass